One subsystem of Path2Models BMID000000140613, a genome-scale metabolic model of Haemophilus parasuis serovar 5 (strain SH0165): 5 reactions and 4 genes.
The model assigns no subsystems; reactions are grouped by the KEGG pathway of their KEGG reaction, so a group may be only a fragment of its pathway. Arrows are two-way because the pipeline did not curate directions.

- H2O + crotonoyl-CoA(4-) ⇌ (S)-3-hydroxybutanoyl-CoA(4-) in the intracellular. (S)-3-Hydroxybutanoyl-CoA hydro-lyase (EC 4.2.1.-, 4.2.1.116, 4.2.1.17, 4.2.1.55), encoded by HAPS_0676 or MetaCyc_GH24_909_MONOMER.
- H(+) + acetoacetyl-CoA(4-) + NADPH ⇌ (S)-3-hydroxybutanoyl-CoA(4-) + NADP(+) in the intracellular. (S)-3-Hydroxybutanoyl-CoA:NADP+ oxidoreductase (EC 1.1.1.157, 1.1.1.35), encoded by HAPS_0676.
- CoA + 3-oxoadipyl-CoA(5-) ⇌ acetyl-CoA(4-) + succinyl-CoA(5-) in the intracellular. Succinyl-CoA:acetyl-CoA C-acyltransferase (EC 2.3.1.-, 2.3.1.16, 2.3.1.174), encoded by HAPS_0677.
- H(+) + NADH(2-) + acetyl-CoA(4-) ⇌ CoA + acetaldehyde + NAD(+) in the intracellular. acetaldehyde:NAD+ oxidoreductase (CoA-acetylating) (EC 1.2.1.10), no gene assigned.
- diphosphate(3-) + AMP + benzoyl-CoA ⇌ CoA + benzoate + ATP in the intracellular. benzoate:CoA ligase (AMP-forming) (EC 6.2.1.25), encoded by MetaCyc_GH24_217_MONOMER.

Genes: HAPS_0676, MetaCyc_GH24_909_MONOMER, HAPS_0677, MetaCyc_GH24_217_MONOMER

Subsystem: Benzoate degradation